One subsystem of AGORA2 Salmonella enterica subsp enterica serovar Heidelberg str CFSAN00325, a genome-scale metabolic model of Salmonella enterica subsp enterica serovar Heidelberg str CFSAN00325, version 2.01: 8 reactions and 12 genes.

1. (5-Glutamyl)-peptide:amino-acid 5-glutamyltransferase, EC 2.3.2.2
   L-3-Cyanoalanine + L-glutamate + H+ ⇌ gamma-Glutamyl-beta-cyanoalanine + H2O  (cytosol)
   Genes: CFSAN00325_RS34795

2. (5-Glutamyl)-peptide:amino-acid 5-glutamyltransferase, EC 2.3.2.2
   L-3-Cyanoalanine + L-glutamate + 2 H+ → gamma-Glutamyl-3-aminopropiononitrile + CO2 + H2O  (cytosol)
   Genes: CFSAN00325_RS34795

3. Alanyl Aminopeptidase (Cys-Gly), EC 3.4.11.1, 3.4.11.2, 3.4.11.23, 3.4.13.-, 3.4.13.18
   L-cysteinylglycine + H2O → L-cysteine + Glycine  (cytosol)
   Genes: CFSAN00325_RS36560 or CFSAN00325_RS42035 or CFSAN00325_RS38455 or CFSAN00325_RS46015 or CFSAN00325_RS25670 or CFSAN00325_RS46440 or (CFSAN00325_RS41090 or CFSAN00325_RS25670)

4. Gamma-Glutamylcysteine Synthetase, EC 6.3.2.2
   ATP + L-cysteine + L-glutamate → ADP + gamma-L-Glutamyl-L-cysteine + H+ + phosphate  (cytosol)
   Genes: CFSAN00325_RS33760

5. Glutathione Synthetase, EC 6.3.2.3
   ATP + gamma-L-Glutamyl-L-cysteine + Glycine → ADP + Reduced glutathione + H+ + phosphate  (cytosol)
   Genes: CFSAN00325_RS42605

6. Glutathione Peroxidase, EC 1.11.1.9
   2 Reduced glutathione + Hydrogen peroxide → Oxidized glutathione + 2 H2O  (cytosol)
   Genes: CFSAN00325_RS38035

7. glutathione disulfide reductase, EC 1.8.1.7
   2 Reduced glutathione + NADP+ ⇌ Oxidized glutathione + H+ + NADPH  (cytosol)
   Genes: CFSAN00325_RS34575

8. Gamma-glutamyltransferase, EC 2.3.2.2
   L-cysteinylglycine + L-glutamate → Reduced glutathione + H2O  (cytosol)
   Genes: CFSAN00325_RS34795

Subsystem: Glutathione metabolism